AGORA2 Enterococcus faecalis UAA902: NAD metabolism
Organism: Enterococcus faecalis UAA902
11 reactions and 9 genes.

1. NAD Kinase (NADK), EC 2.7.1.23
   ATP + NAD+ → ADP + H+ + NADP+  (cytosol)
   Genes: SCG_RS14525

2. NAD kinase (dTTP) (NADK2), EC 2.7.1.23
   dTTP + NAD+ → dTDP + H+ + NADP+  (cytosol)
   Genes: SCG_RS14525

3. NADH peroxidase (NPR)
   Hydrogen peroxide + H+ + NADH → 2 H2O + NAD+  (cytosol)
   Genes: SCG_RS12285

4. Purine-Nucleoside Phosphorylase (PNP), EC 2.4.2.-, 2.4.2.1
   phosphate + N-Ribosylnicotinamide ⇌ H+ + Nicotinamide + alpha-D-Ribose 1-phosphate  (cytosol)
   Genes: (SCG_RS04285 or SCG_RS04290) or SCG_RS04285

5. nicotinamidase (NNAM), EC 3.5.1.19
   H2O + Nicotinamide → Nicotinate + Ammonium  (cytosol)
   Genes: SCG_RS16640

6. NAPRTase (NAPRT), EC 2.4.2.11
   H+ + Nicotinate + 5-Phospho-alpha-D-ribose 1-diphosphate → Nicotinate D-ribonucleotide + Diphosphate  (cytosol)
   Genes: SCG_RS14330

7. Nicotinate-Nucleotide Adenylyltransferase (NNATr), EC 2.7.7.1, 2.7.7.18
   ATP + H+ + Nicotinate D-ribonucleotide → Deamino-NAD+ + Diphosphate  (cytosol)
   Genes: 1157371.3.2344_4.peg

8. NAD synthase (nh3) (NADS1), EC 6.3.1.5, 6.3.5.1
   ATP + Deamino-NAD+ + Ammonium → AMP + H+ + NAD+ + Diphosphate  (cytosol)
   Genes: 1157371.3.2165.peg

9. Nicotinate-nucleotide dimethylbenzimidazole phosphoribosyltransferase (NNDMBRT), EC 2.4.2.21
   5,6-Dimethylbenzimidazole + Nicotinate D-ribonucleotide → N1-(5-Phospho-alpha-D-ribosyl)-5,6-dimethylbenzimidazole + H+ + Nicotinate  (cytosol)

10. nucleotide phosphatase (NP1_r), EC 2.4.2.1
   H+ + Nicotinate + alpha-D-Ribose 1-phosphate ⇌ Nicotinate D-ribonucleoside + phosphate  (cytosol)
   Genes: SCG_RS04290 or SCG_RS04285

11. Nicotinate D-Ribonucleotide Phosphohydrolase (NT5C), EC 3.1.3.-, 3.1.3.5
   H2O + Nicotinate D-ribonucleotide → Nicotinate D-ribonucleoside + phosphate  (cytosol)
   Genes: SCG_RS03885

Genes: SCG_RS14525, 1157371.3.2165.peg, SCG_RS14330, SCG_RS16640, 1157371.3.2344_4.peg, SCG_RS04290, SCG_RS04285, SCG_RS12285, SCG_RS03885